A KEGG organism pathway
Organism: Lacrimispora xylanolytica (Prokaryotes > Bacteria > Clostridia > Lacrimispora)
Derived from the reference map by orthology, which does not show that the pathway is active here.

## Reaction sequence 1
Step 1: L-Glutamine => Carbamoyl phosphate. 2 ATP + L-Glutamine + HCO3- + H2O <=> 2 ADP + Orthophosphate + L-Glutamate + Carbamoyl phosphate (R00575, EC 6.3.5.5). Catalysed by carbamoyl-phosphate synthase large subunit: carB (OW255_14370); carbamoyl-phosphate synthase small subunit: OW255_14375.
Step 2: Carbamoyl phosphate => N-Carbamoyl-L-aspartate. Carbamoyl phosphate + L-Aspartate <=> Orthophosphate + N-Carbamoyl-L-aspartate (R01397, EC 2.1.3.2). Catalysed by aspartate carbamoyltransferase catalytic subunit: pyrB (OW255_10055); aspartate carbamoyltransferase regulatory subunit: OW255_10050.
Step 3: N-Carbamoyl-L-aspartate => (S)-Dihydroorotate. (S)-Dihydroorotate + H2O <=> N-Carbamoyl-L-aspartate (R01993, EC 3.5.2.3). Catalysed by dihydroorotase: OW255_00890.
Step 4: (S)-Dihydroorotate => Orotate. (S)-Dihydroorotate + NAD+ <=> Orotate + H+ + NADH (R01869, EC 1.3.1.14). Catalysed by dihydroorotate dehydrogenase electron transfer subunit: OW255_12810; dihydroorotate dehydrogenase (NAD+) catalytic subunit: OW255_12805.
Step 5: Orotate + 5-Phospho-alpha-D-ribose 1-diphosphate => Orotidine 5'-phosphate. Orotidine 5'-phosphate + Diphosphate <=> Orotate + 5-Phospho-alpha-D-ribose 1-diphosphate (R01870, EC 2.4.2.10). Catalysed by orotate phosphoribosyltransferase: pyrE (OW255_12800).
Step 6: Orotidine 5'-phosphate => UMP. Orotidine 5'-phosphate <=> UMP + CO2 (R00965, EC 4.1.1.23). Catalysed by orotidine-5'-phosphate decarboxylase: pyrF (OW255_12815).

## Reaction sequence 2
Step 1: Tetrahydrofolate => 5,10-Methylenetetrahydrofolate. 5,10-Methylenetetrahydrofolate + Glycine + H2O <=> Tetrahydrofolate + L-Serine (R00945, EC 2.1.2.1). Catalysed by glycine hydroxymethyltransferase: OW255_03620.
Step 2: 5,10-Methylenetetrahydrofolate <=> 5,10-Methenyltetrahydrofolate. 5,10-Methylenetetrahydrofolate + NADP+ <=> 5,10-Methenyltetrahydrofolate + NADPH (R01220, EC 1.5.1.5). Catalysed by methylenetetrahydrofolate dehydrogenase (NADP+) / methenyltetrahydrofolate cyclohydrolase: OW255_16445.
Step 3: 5,10-Methenyltetrahydrofolate <=> 10-Formyltetrahydrofolate. 5,10-Methenyltetrahydrofolate + H2O <=> 10-Formyltetrahydrofolate + H+ (R01655, EC 3.5.4.9). Catalysed by methylenetetrahydrofolate dehydrogenase (NADP+) / methenyltetrahydrofolate cyclohydrolase: OW255_16445; methenyltetrahydrofolate cyclohydrolase: OW255_16450.
Step 4: 10-Formyltetrahydrofolate => Tetrahydrofolate. Tetrahydrofolate + Formate + ATP <=> ADP + Orthophosphate + 10-Formyltetrahydrofolate (R00943, EC 6.3.4.3). Catalysed by formate--tetrahydrofolate ligase: OW255_10315.

## Reaction sequence 3 (genes listed for only part of it)
Step 1: Cob(II)yrinate a,c diamide => Adenosyl cobyrinate a,c diamide. 2 ATP + 2 Cob(II)yrinate a,c diamide + [Reduced NADPH---hemoprotein reductase] <=> 2 Triphosphate + 2 Adenosyl cobyrinate a,c diamide + [Oxidized NADPH---hemoprotein reductase] (R12184, EC 2.5.1.17). Catalysed by cob(I)alamin adenosyltransferase: OW255_14245.
Step 2: Adenosyl cobyrinate a,c diamide => Adenosyl cobyrinate hexaamide. Adenosyl cobyrinate a,c diamide + 4 L-Glutamine + 4 ATP + 4 H2O <=> Adenosyl cobyrinate hexaamide + 4 L-Glutamate + 4 Orthophosphate + 4 ADP (R05225, EC 6.3.5.10). Catalysed by adenosylcobyric acid synthase: OW255_09000.
Step 3: Adenosyl cobyrinate hexaamide => Adenosyl cobinamide. ATP + Adenosyl cobyrinate hexaamide + (R)-1-Aminopropan-2-ol <=> ADP + Orthophosphate + Adenosyl cobinamide (R07302, EC 6.3.1.10). Catalysed by adenosylcobinamide-phosphate synthase: cbiB (OW255_08990).
Step 4: Adenosyl cobinamide => Adenosyl cobinamide phosphate. Adenosyl cobinamide + ATP <=> Adenosyl cobinamide phosphate + ADP (R05221, EC 2.7.1.156). Catalysed by adenosylcobinamide kinase / adenosylcobinamide-phosphate guanylyltransferase: OW255_08960. Alternatively: Adenosyl cobinamide + GTP <=> Adenosyl cobinamide phosphate + GDP (R06558, EC 2.7.1.156). Catalysed by adenosylcobinamide kinase / adenosylcobinamide-phosphate guanylyltransferase: OW255_08960.
* Alternative to steps 3-4: Adenosyl cobyrinate hexaamide => Adenosyl cobinamide phosphate. Adenosyl cobyrinate hexaamide + D-1-Aminopropan-2-ol O-phosphate + ATP <=> Adenosyl cobinamide phosphate + ADP + Orthophosphate (R06529, EC 6.3.1.10). Catalysed by adenosylcobinamide-phosphate synthase: cbiB.
Step 5: Adenosyl cobinamide phosphate => Adenosine-GDP-cobinamide. Adenosyl cobinamide phosphate + GTP <=> Adenosine-GDP-cobinamide + Diphosphate (R05222, EC 2.7.7.62). Catalysed by adenosylcobinamide kinase / adenosylcobinamide-phosphate guanylyltransferase: OW255_08960.
Step 6: New starting compound: Dimethylbenzimidazole => N1-(5-Phospho-alpha-D-ribosyl)-5,6-dimethylbenzimidazole. Nicotinate D-ribonucleotide + Dimethylbenzimidazole <=> Nicotinate + N1-(5-Phospho-alpha-D-ribosyl)-5,6-dimethylbenzimidazole + H+ (R04148, EC 2.4.2.21). Catalysed by nicotinate-nucleotide--dimethylbenzimidazole phosphoribosyltransferase: cobT (OW255_08955).
Step 7: N1-(5-Phospho-alpha-D-ribosyl)-5,6-dimethylbenzimidazole => alpha-Ribazole. Reaction R04594. No gene is listed for this step.
Step 8: Adenosine-GDP-cobinamide + alpha-Ribazole => Cobamide coenzyme. Reaction R05223. No gene is listed for this step.

## Reaction sequence 4 (genes listed for only part of it)
Step 1: GTP => 2,5-Diamino-6-(5-phospho-D-ribosylamino)pyrimidin-4(3H)-one. GTP + 4 H2O <=> Formate + 2,5-Diamino-6-(5-phospho-D-ribosylamino)pyrimidin-4(3H)-one + 2 Orthophosphate (R00425, EC 3.5.4.25). Catalysed by 3,4-dihydroxy 2-butanone 4-phosphate synthase / GTP cyclohydrolase II: OW255_12060.
Step 2: 2,5-Diamino-6-(5-phospho-D-ribosylamino)pyrimidin-4(3H)-one => 5-Amino-6-(5'-phosphoribosylamino)uracil. 2,5-Diamino-6-(5-phospho-D-ribosylamino)pyrimidin-4(3H)-one + H2O <=> 5-Amino-6-(5'-phosphoribosylamino)uracil + Ammonia (R03459, EC 3.5.4.26). Catalysed by diaminohydroxyphosphoribosylaminopyrimidine deaminase / 5-amino-6-(5-phosphoribosylamino)uracil reductase: ribD (OW255_12070).
Step 3: 5-Amino-6-(5'-phosphoribosylamino)uracil => 5-Amino-6-(5'-phospho-D-ribitylamino)uracil. 5-Amino-6-(5'-phospho-D-ribitylamino)uracil + NADP+ <=> 5-Amino-6-(5'-phosphoribosylamino)uracil + NADPH + H+ (R03458, EC 1.1.1.193). Catalysed by diaminohydroxyphosphoribosylaminopyrimidine deaminase / 5-amino-6-(5-phosphoribosylamino)uracil reductase: ribD.
Step 4: 5-Amino-6-(5'-phospho-D-ribitylamino)uracil => 5-Amino-6-(1-D-ribitylamino)uracil. Reaction R07280. No gene is listed for this step.
Step 5: New starting compound: D-Ribulose 5-phosphate => L-3,4-Dihydroxybutan-2-one 4-phosphate. D-Ribulose 5-phosphate <=> L-3,4-Dihydroxybutan-2-one 4-phosphate + Formate (R07281, EC 4.1.99.12). Catalysed by 3,4-dihydroxy 2-butanone 4-phosphate synthase / GTP cyclohydrolase II: OW255_12060.
Step 6: 5-Amino-6-(1-D-ribitylamino)uracil + L-3,4-Dihydroxybutan-2-one 4-phosphate => 6,7-Dimethyl-8-(D-ribityl)lumazine. 5-Amino-6-(1-D-ribitylamino)uracil + L-3,4-Dihydroxybutan-2-one 4-phosphate <=> 6,7-Dimethyl-8-(D-ribityl)lumazine + 2 H2O + Orthophosphate (R04457, EC 2.5.1.78). Catalysed by 6,7-dimethyl-8-ribityllumazine synthase: ribE (OW255_12055).
Step 7: 6,7-Dimethyl-8-(D-ribityl)lumazine => Riboflavin. 2 6,7-Dimethyl-8-(D-ribityl)lumazine <=> Riboflavin + 5-Amino-6-(1-D-ribitylamino)uracil (R00066, EC 2.5.1.9). Catalysed by riboflavin synthase: OW255_12065.
Step 8: Riboflavin => FMN. Reaction R00549. No gene is listed for this step.
Step 9: FMN => FAD. Reaction R00161. No gene is listed for this step.

## Reaction sequence 5 (genes listed for only part of it)
Step 1: Malonyl-[acyl-carrier protein] => Malonyl-[acp] methyl ester. Reaction R09543. No gene is listed for this step.
Step 2: Malonyl-[acp] methyl ester => 3-Ketoglutaryl-[acp] methyl ester. Malonyl-[acp] methyl ester + Malonyl-[acyl-carrier protein] <=> 3-Ketoglutaryl-[acp] methyl ester + CO2 + Acyl-carrier protein (R10115, EC 2.3.1.179, 2.3.1.41). Catalysed by 3-oxoacyl-[acyl-carrier-protein] synthase I: OW255_06890; 3-oxoacyl-[acyl-carrier-protein] synthase II: OW255_07105, fabF (OW255_20585).
Step 3: 3-Ketoglutaryl-[acp] methyl ester => 3-Hydroxyglutaryl-[acp] methyl ester. 3-Ketoglutaryl-[acp] methyl ester + NADPH + H+ <=> 3-Hydroxyglutaryl-[acp] methyl ester + NADP+ (R10116, EC 1.1.1.100). Catalysed by 3-oxoacyl-[acyl-carrier protein] reductase: OW255_03370, fabG (OW255_20590).
Step 4: 3-Hydroxyglutaryl-[acp] methyl ester => Enoylglutaryl-[acp] methyl ester. 3-Hydroxyglutaryl-[acp] methyl ester <=> Enoylglutaryl-[acp] methyl ester + H2O (R10117, EC 4.2.1.59). Catalysed by 3-hydroxyacyl-[acyl-carrier-protein] dehydratase: fabZ (OW255_20575).
Step 5: Enoylglutaryl-[acp] methyl ester => Glutaryl-[acp] methyl ester. Reaction R10118. No gene is listed for this step.
Step 6: Glutaryl-[acp] methyl ester => 3-Ketopimeloyl-[acp] methyl ester. Glutaryl-[acp] methyl ester + Malonyl-[acyl-carrier protein] <=> 3-Ketopimeloyl-[acp] methyl ester + CO2 + Acyl-carrier protein (R10119, EC 2.3.1.179, 2.3.1.41). Catalysed by 3-oxoacyl-[acyl-carrier-protein] synthase I: OW255_06890; 3-oxoacyl-[acyl-carrier-protein] synthase II: OW255_07105, fabF.
Step 7: 3-Ketopimeloyl-[acp] methyl ester => 3-Hydroxypimeloyl-[acp] methyl ester. 3-Ketopimeloyl-[acp] methyl ester + NADPH + H+ <=> 3-Hydroxypimeloyl-[acp] methyl ester + NADP+ (R10120, EC 1.1.1.100). Catalysed by 3-oxoacyl-[acyl-carrier protein] reductase: OW255_03370, fabG.
Step 8: 3-Hydroxypimeloyl-[acp] methyl ester => Enoylpimeloyl-[acp] methyl ester. 3-Hydroxypimeloyl-[acp] methyl ester <=> Enoylpimeloyl-[acp] methyl ester + H2O (R10121, EC 4.2.1.59). Catalysed by 3-hydroxyacyl-[acyl-carrier-protein] dehydratase: fabZ.
Step 9: Enoylpimeloyl-[acp] methyl ester => Pimeloyl-[acyl-carrier protein] methyl ester. Reaction R10122. No gene is listed for this step.
Step 10: Pimeloyl-[acyl-carrier protein] methyl ester => Pimeloyl-[acyl-carrier protein]. Reaction R09725. No gene is listed for this step.

## Reaction sequence 6 (genes listed for only part of it)
Step 1: Sulfur-carrier protein => Adenylyl-[sulfur-carrier protein]. Reaction R07459. No gene is listed for this step.
Step 2: Adenylyl-[sulfur-carrier protein] => Thiocarboxy-[sulfur-carrier protein]. [Enzyme]-S-sulfanylcysteine + Adenylyl-[sulfur-carrier protein] + Reduced acceptor <=> AMP + Thiocarboxy-[sulfur-carrier protein] + [Enzyme]-cysteine + Acceptor (R07461, EC 2.8.1.4). Catalysed by tRNA uracil 4-sulfurtransferase: thiI (OW255_04965).
Step 3: New starting compound: L-Tyrosine => Iminoglycine. L-Tyrosine + S-Adenosyl-L-methionine + Reduced acceptor <=> Iminoglycine + 4-Cresol + 5'-Deoxyadenosine + L-Methionine + Acceptor (R10246, EC 4.1.99.19). Catalysed by 2-iminoacetate synthase: hydG (OW255_08970).
Step 4: 1-Deoxy-D-xylulose 5-phosphate + Iminoglycine + Thiocarboxy-[sulfur-carrier protein] => 2-[(2R,5Z)-2-Carboxy-4-methylthiazol-5(2H)-ylidene]ethyl phosphate. Reaction R10247. No gene is listed for this step.
Step 5: 2-[(2R,5Z)-2-Carboxy-4-methylthiazol-5(2H)-ylidene]ethyl phosphate => 2-(2-Carboxy-4-methylthiazol-5-yl)ethyl phosphate. Reaction R09977. No gene is listed for this step.
Step 6: New starting compound: Aminoimidazole ribotide => 4-Amino-2-methyl-5-(phosphooxymethyl)pyrimidine. Aminoimidazole ribotide + S-Adenosyl-L-methionine <=> 4-Amino-2-methyl-5-(phosphooxymethyl)pyrimidine + 5'-Deoxyadenosine + L-Methionine + Formate + CO (R03472, EC 4.1.99.17). Catalysed by phosphomethylpyrimidine synthase: thiC (OW255_03885).
Step 7: 4-Amino-2-methyl-5-(phosphooxymethyl)pyrimidine => 4-Amino-5-hydroxymethyl-2-methylpyrimidine diphosphate. ATP + 4-Amino-2-methyl-5-(phosphooxymethyl)pyrimidine <=> ADP + 4-Amino-5-hydroxymethyl-2-methylpyrimidine diphosphate (R04509, EC 2.7.4.7). Catalysed by hydroxymethylpyrimidine/phosphomethylpyrimidine kinase: thiD (OW255_03865).
Step 8: 4-Amino-5-hydroxymethyl-2-methylpyrimidine diphosphate + 2-(2-Carboxy-4-methylthiazol-5-yl)ethyl phosphate => Thiamin monophosphate. 4-Amino-5-hydroxymethyl-2-methylpyrimidine diphosphate + 2-(2-Carboxy-4-methylthiazol-5-yl)ethyl phosphate <=> Thiamin monophosphate + Diphosphate + CO2 (R10712, EC 2.5.1.3). Catalysed by thiamine-phosphate pyrophosphorylase: thiE (OW255_03870).
Step 9: Thiamin monophosphate => Thiamin diphosphate. Reaction R00617. No gene is listed for this step.

## Reaction sequence 7 (genes listed for only part of it)
Step 1: L-Glutamate => L-Glutamyl-tRNA(Glu). tRNA(Glu) + L-Glutamate + ATP <=> L-Glutamyl-tRNA(Glu) + Diphosphate + AMP (R05578, EC 6.1.1.17). Catalysed by glutamyl-tRNA synthetase: gltX (OW255_14255).
Step 2: L-Glutamyl-tRNA(Glu) => (S)-4-Amino-5-oxopentanoate. Reaction R04109. No gene is listed for this step.
Step 3: (S)-4-Amino-5-oxopentanoate => 5-Aminolevulinate. 5-Aminolevulinate <=> (S)-4-Amino-5-oxopentanoate (R02272, EC 5.4.3.8). Catalysed by glutamate-1-semialdehyde 2,1-aminomutase: hemL (OW255_15795).
Step 4: 5-Aminolevulinate => Porphobilinogen. 2 5-Aminolevulinate <=> Porphobilinogen + 2 H2O (R00036, EC 4.2.1.24). Catalysed by porphobilinogen synthase: hemB (OW255_12395).
Step 5: Porphobilinogen => Hydroxymethylbilane. 4 Porphobilinogen + H2O <=> Hydroxymethylbilane + 4 Ammonia (R00084, EC 2.5.1.61). Catalysed by hydroxymethylbilane synthase: hemC (OW255_15805).
Step 6: Hydroxymethylbilane => Uroporphyrinogen III. Reaction R03165. No gene is listed for this step.
Step 7: Uroporphyrinogen III => Coproporphyrinogen III. Reaction R03197. No gene is listed for this step.
Step 8: Coproporphyrinogen III => Protoporphyrinogen IX. Reaction R03220 or R06895. No gene is listed for this step.
Step 9: Protoporphyrinogen IX => Protoporphyrin. Protoporphyrinogen IX + 3 Quinone <=> Protoporphyrin + 3 Hydroquinone (R09489, EC 1.3.5.3). Catalysed by menaquinone-dependent protoporphyrinogen oxidase: OW255_07265.
Step 10: Protoporphyrin => Heme. Reaction R00310. No gene is listed for this step.

## Reaction sequence 8 (genes listed for only part of it)
Step 1: IMP => N6-(1,2-Dicarboxyethyl)-AMP. GTP + IMP + L-Aspartate <=> GDP + Orthophosphate + N6-(1,2-Dicarboxyethyl)-AMP (R01135, EC 6.3.4.4). Catalysed by adenylosuccinate synthase: OW255_12925.
Step 2: N6-(1,2-Dicarboxyethyl)-AMP => AMP. N6-(1,2-Dicarboxyethyl)-AMP <=> Fumarate + AMP (R01083, EC 4.3.2.2). Catalysed by adenylosuccinate lyase: purB (OW255_12935).
Step 3: AMP => ADP. ATP + AMP <=> 2 ADP (R00127, EC 2.7.4.3). Catalysed by adenylate kinase: OW255_18070.
Step 4: ADP => ATP. Reaction R00331. No gene is listed for this step.

## Reaction sequence 9 (genes listed for only part of it)
Step 1: UMP <=> UDP. ATP + UMP <=> ADP + UDP (R00158, EC 2.7.4.22). Catalysed by uridylate kinase: pyrH (OW255_11845).
Step 2: UDP <=> UTP. Reaction R00156. No gene is listed for this step.
Step 3: UTP => CTP. ATP + UTP + Ammonia <=> ADP + Orthophosphate + CTP (R00571, EC 6.3.4.2). Catalysed by CTP synthase: OW255_15210. Alternatively: ATP + UTP + L-Glutamine + H2O <=> ADP + Orthophosphate + CTP + L-Glutamate (R00573, EC 6.3.4.2). Catalysed by CTP synthase: OW255_15210.
Step 4: CTP <=> CDP. Reaction R00570. No gene is listed for this step.

## Further reactions
* Sirohydrochlorin => Cobalt-sirohydrochlorin. Sirohydrochlorin + Cobalt ion <=> Cobalt-sirohydrochlorin + 2 H+ (R05807, EC 4.99.1.3). Catalysed by sirohydrochlorin cobaltochelatase: OW255_04680.
* Cobalt-sirohydrochlorin => Cobalt-factor III. Cobalt-sirohydrochlorin + S-Adenosyl-L-methionine <=> Cobalt-factor III + S-Adenosyl-L-homocysteine (R05808, EC 2.1.1.151). Catalysed by precorrin-2/cobalt-factor-2 C20-methyltransferase: cobI (OW255_08920).
* Cobalt-factor III => Cobalt-precorrin 4. S-Adenosyl-L-methionine + Cobalt-factor III + Reduced acceptor <=> S-Adenosyl-L-homocysteine + Cobalt-precorrin 4 + Acceptor (R11580, EC 2.1.1.272). Catalysed by precorrin-3B C17-methyltransferase / cobalt-factor III methyltransferase: cobJ (OW255_08935).
* Cobalt-precorrin 4 => Cobalt-precorrin 5A. Cobalt-precorrin 4 + S-Adenosyl-L-methionine <=> Cobalt-precorrin 5A + S-Adenosyl-L-homocysteine (R05810, EC 2.1.1.271). Catalysed by precorrin-4/cobalt-precorrin-4 C11-methyltransferase: cobM (OW255_08925).
* Cobalt-dihydro-precorrin 6 => Cobalt-precorrin 7. Cobalt-dihydro-precorrin 6 + S-Adenosyl-L-methionine <=> Cobalt-precorrin 7 + S-Adenosyl-L-homocysteine + CO2 (R07774, EC 2.1.1.196). Catalysed by cobalt-precorrin-6B (C15)-methyltransferase: cbiT (OW255_08945).
* Cobalt-precorrin 8 <=> Cobyrinate (R05814, EC 5.4.99.60). Catalysed by precorrin-8X/cobalt-precorrin-8 methylmutase: OW255_09005.
* Precorrin 2 => Precorrin 3A. S-Adenosyl-L-methionine + Precorrin 2 <=> S-Adenosyl-L-homocysteine + Precorrin 3A + H+ (R03948, EC 2.1.1.130). Catalysed by precorrin-2/cobalt-factor-2 C20-methyltransferase: cobI.
* Precorrin 3B => Precorrin 4. S-Adenosyl-L-methionine + Precorrin 3B <=> S-Adenosyl-L-homocysteine + Precorrin 4 (R05180, EC 2.1.1.131). Catalysed by precorrin-3B C17-methyltransferase / cobalt-factor III methyltransferase: cobJ.
* Precorrin 4 => Precorrin 5. S-Adenosyl-L-methionine + Precorrin 4 <=> S-Adenosyl-L-homocysteine + Precorrin 5 (R05181, EC 2.1.1.133). Catalysed by precorrin-4/cobalt-precorrin-4 C11-methyltransferase: cobM.
* Precorrin 8X <=> Hydrogenobyrinate (R05177, EC 5.4.99.61). Catalysed by precorrin-8X/cobalt-precorrin-8 methylmutase: OW255_09005.
* 4-Hydroxy-3-polyprenylbenzoate => 2-Polyprenylphenol. 2-Polyprenylphenol + CO2 <=> 4-Hydroxy-3-polyprenylbenzoate (R04985, EC 4.1.1.98). Catalysed by flavin prenyltransferase: OW255_08100, OW255_11120.
* Nicotinate D-ribonucleotide => Deamino-NAD+. ATP + Nicotinate D-ribonucleotide <=> Diphosphate + Deamino-NAD+ (R03005, EC 2.7.7.18). Catalysed by nicotinate-nucleotide adenylyltransferase: nadD (OW255_11005).
* Deamino-NAD+ => NAD+. ATP + Deamino-NAD+ + L-Glutamine + H2O <=> AMP + Diphosphate + NAD+ + L-Glutamate (R00257, EC 6.3.5.1). Catalysed by NAD+ synthase (glutamine-hydrolysing): OW255_08535.
* D-Fructose 6-phosphate => D-Mannose 6-phosphate. D-Mannose 6-phosphate <=> D-Fructose 6-phosphate (R00772, EC 5.3.1.8). Catalysed by mannose-6-phosphate isomerase: OW255_06420.
* beta-D-Glucuronoside => D-Glucuronate. H2O + beta-D-Glucuronoside <=> D-Glucuronate + Alcohol (R01478, EC 3.2.1.31). Catalysed by beta-glucuronidase: uidA (OW255_13600).
* D-Glucuronate => L-Gulonate. L-Gulonate + NADP+ <=> D-Glucuronate + NADPH + H+ (R01481, EC 1.1.1.2). Catalysed by alcohol dehydrogenase (NADP+): OW255_02435.
* 2-Oxo-3-hydroxy-4-phosphobutanoate <=> O-Phospho-4-hydroxy-L-threonine. O-Phospho-4-hydroxy-L-threonine + 2-Oxoglutarate <=> 2-Oxo-3-hydroxy-4-phosphobutanoate + L-Glutamate (R05085, EC 2.6.1.52). Catalysed by phosphoserine aminotransferase: serC (OW255_17770).
* 2-Dehydropantoate => (R)-Pantoate. (R)-Pantoate + NADP+ <=> 2-Dehydropantoate + NADPH + H+ (R02472, EC 1.1.1.169). Catalysed by 2-dehydropantoate 2-reductase: OW255_06690.
* D-4'-Phosphopantothenate => (R)-4'-Phosphopantothenoyl-L-cysteine. CTP + D-4'-Phosphopantothenate + L-Cysteine <=> CMP + Diphosphate + (R)-4'-Phosphopantothenoyl-L-cysteine (R04231, EC 6.3.2.5). Catalysed by phosphopantothenoylcysteine decarboxylase / phosphopantothenate---cysteine ligase: coaBC (OW255_09175).
* (R)-4'-Phosphopantothenoyl-L-cysteine => Pantetheine 4'-phosphate. (R)-4'-Phosphopantothenoyl-L-cysteine <=> Pantetheine 4'-phosphate + CO2 (R03269, EC 4.1.1.36). Catalysed by phosphopantothenoylcysteine decarboxylase / phosphopantothenate---cysteine ligase: coaBC.
* Pantetheine 4'-phosphate => Dephospho-CoA. ATP + Pantetheine 4'-phosphate <=> Diphosphate + Dephospho-CoA (R03035, EC 2.7.7.3). Catalysed by pantetheine-phosphate adenylyltransferase: coaD (OW255_11255).
* Thiamine => Thiamin diphosphate. ATP + Thiamine <=> AMP + Thiamin diphosphate (R00619, EC 2.7.6.2). Catalysed by thiamine pyrophosphokinase: OW255_10380.
* Dethiobiotin => Biotin. Dethiobiotin + Sulfur donor + 2 S-Adenosyl-L-methionine + 2 e- + 2 H+ <=> Biotin + 2 L-Methionine + 2 5'-Deoxyadenosine (R01078, EC 2.8.1.6). Catalysed by biotin synthase: hydE (OW255_02670).
* L-Valine <=> 3-Methyl-2-oxobutanoic acid. L-Valine + 2-Oxoglutarate <=> 3-Methyl-2-oxobutanoic acid + L-Glutamate (R01214, EC 2.6.1.42). Catalysed by branched-chain amino acid aminotransferase: OW255_09295.
* Pantothenate => D-4'-Phosphopantothenate. ATP + Pantothenate <=> ADP + D-4'-Phosphopantothenate (R03018, EC 2.7.1.33). Catalysed by type III pantothenate kinase: OW255_09170; type II pantothenate kinase: coaW (OW255_00105).
* GTP => (8S)-3',8-Cyclo-7,8-dihydroguanosine 5'-triphosphate. GTP + S-Adenosyl-L-methionine + Reduced acceptor <=> (8S)-3',8-Cyclo-7,8-dihydroguanosine 5'-triphosphate + 5'-Deoxyadenosine + L-Methionine + Acceptor (R09394, EC 4.1.99.22). Catalysed by GTP 3',8-cyclase: moaA (OW255_07145).
* (8S)-3',8-Cyclo-7,8-dihydroguanosine 5'-triphosphate => Precursor Z. (8S)-3',8-Cyclo-7,8-dihydroguanosine 5'-triphosphate + H2O <=> Precursor Z + Diphosphate (R11372, EC 4.6.1.17). Catalysed by cyclic pyranopterin monophosphate synthase: moaC (OW255_07175).
* Adenylated molybdopterin => Molybdoenzyme molybdenum cofactor. Adenylated molybdopterin + Molybdate <=> Molybdoenzyme molybdenum cofactor + AMP + H2O (R09735, EC 2.10.1.1). Catalysed by molybdopterin molybdotransferase: OW255_07165, OW255_07170.
* 3-Aminopropanal => beta-Alanine. 3-Aminopropanal + NAD+ + H2O <=> beta-Alanine + NADH + H+ (R00904, EC 1.2.1.3). Catalysed by aldehyde dehydrogenase (NAD+): OW255_01500.
* Fe-coproporphyrin III => Heme. Fe-coproporphyrin III + 2 S-Adenosyl-L-methionine <=> Heme + 2 CO2 + 2 5'-Deoxyadenosine + 2 L-Methionine (R12002, EC 1.3.98.6). Catalysed by AdoMet-dependent heme synthase: nirJ2 (OW255_13225).
* 4-Methyl-5-(2-phosphooxyethyl)thiazole + 4-Amino-5-hydroxymethyl-2-methylpyrimidine diphosphate => Thiamin monophosphate. 4-Amino-5-hydroxymethyl-2-methylpyrimidine diphosphate + 4-Methyl-5-(2-phosphooxyethyl)thiazole <=> Diphosphate + Thiamin monophosphate (R03223, EC 2.5.1.3). Catalysed by thiamine-phosphate pyrophosphorylase: thiE.
* 6-Hydroxymethyl-7,8-dihydropterin diphosphate => N-[(7,8-Dihydropterin-6-yl)methyl]-4-(beta-D-ribofuranosyl)aniline 5'-phosphate. 6-Hydroxymethyl-7,8-dihydropterin diphosphate + 4-(beta-D-Ribofuranosyl)aniline 5'-phosphate <=> N-[(7,8-Dihydropterin-6-yl)methyl]-4-(beta-D-ribofuranosyl)aniline 5'-phosphate + Diphosphate (R10339, EC 2.5.1.105). Catalysed by 7,8-dihydropterin-6-yl-methyl-4-(beta-D-ribofuranosyl)aminobenzene 5'-phosphate synthase: OW255_08610.
* 4-Amino-5-hydroxymethyl-2-methylpyrimidine => 4-Amino-2-methyl-5-(phosphooxymethyl)pyrimidine. ATP + 4-Amino-5-hydroxymethyl-2-methylpyrimidine <=> ADP + 4-Amino-2-methyl-5-(phosphooxymethyl)pyrimidine (R03471, EC 2.7.1.49). Catalysed by hydroxymethylpyrimidine/phosphomethylpyrimidine kinase: thiD.
* 5-(2-Hydroxyethyl)-4-methylthiazole => 4-Methyl-5-(2-phosphooxyethyl)thiazole. ATP + 5-(2-Hydroxyethyl)-4-methylthiazole <=> ADP + 4-Methyl-5-(2-phosphooxyethyl)thiazole (R04448, EC 2.7.1.50). Catalysed by hydroxyethylthiazole kinase: thiM (OW255_03875).
* Pyridoxal <=> Pyridoxal phosphate. ATP + Pyridoxal <=> ADP + Pyridoxal phosphate (R00174, EC 2.7.1.35). Catalysed by pyridoxine kinase: OW255_10390.
* L-Methionine => S-Adenosyl-L-methionine. Orthophosphate + Diphosphate + S-Adenosyl-L-methionine <=> ATP + L-Methionine + H2O (R00177, EC 2.5.1.6). Catalysed by S-adenosylmethionine synthetase: metK (OW255_01215), metK (OW255_01860).
* Nicotinate => Nicotinate D-ribonucleotide. Nicotinate D-ribonucleotide + Diphosphate + ADP + Orthophosphate <=> Nicotinate + 5-Phospho-alpha-D-ribose 1-diphosphate + ATP + H2O + H+ (R01724, EC 6.3.4.21). Catalysed by nicotinate phosphoribosyltransferase: OW255_06290.
* Cob(I)alamin => Cobamide coenzyme. ATP + Cob(I)alamin <=> Triphosphate + Cobamide coenzyme (R01492, EC 2.5.1.17). Catalysed by cob(I)alamin adenosyltransferase: OW255_14245.
* Pyridoxine <=> Pyridoxine phosphate. ATP + Pyridoxine <=> ADP + Pyridoxine phosphate (R01909, EC 2.7.1.35). Catalysed by pyridoxine kinase: OW255_10390.
* L-Cysteine => [Enzyme]-S-sulfanylcysteine. [Enzyme]-cysteine + L-Cysteine <=> [Enzyme]-S-sulfanylcysteine + L-Alanine (R07460, EC 2.8.1.7). Catalysed by cysteine desulfurase: OW255_04960, nifS (OW255_16520).

Name of this pathway: Biosynthesis of cofactors - Lacrimispora xylanolytica
KEGG pathway lxa01240
Class: Pathway map

## Modules complete in this genome
* De novo pyrimidine biosynthesis, glutamine (+ PRPP) => UMP (M00051)
* C1-unit interconversion, prokaryotes (M00140)
